Pathway: Nucleotide metabolism - Pseudarthrobacter sulfonivorans
KEGG pathway psul01232
Organism: Pseudarthrobacter sulfonivorans (Prokaryotes > Bacteria > Actinomycetota > Pseudarthrobacter)
Genes are placed on KEGG's reference pathway by orthology. The organism may not use every step.
Class: Pathway map

## Deoxyribonucleotide biosynthesis, ADP/GDP/CDP/UDP => dATP/dGTP/dCTP/dUTP (module M00053, complete in this genome)
Step 1: ADP => dADP. dADP + Thioredoxin disulfide + H2O <=> Thioredoxin + ADP (R02017, EC 1.17.4.1). Catalysed by ribonucleoside-diphosphate reductase alpha chain: AU252_20240; ribonucleoside-diphosphate reductase beta chain: AU252_20245.
Step 2: dADP <=> dATP. ATP + dADP <=> ADP + dATP (R01137, EC 2.7.4.6). Catalysed by nucleoside-diphosphate kinase: AU252_20005.
Step 3: New starting compound: GDP => dGDP. dGDP + Thioredoxin disulfide + H2O <=> GDP + Thioredoxin (R02019, EC 1.17.4.1). Catalysed by ribonucleoside-diphosphate reductase alpha chain: AU252_20240; ribonucleoside-diphosphate reductase beta chain: AU252_20245.
Step 4: dGDP <=> dGTP. ATP + dGDP <=> ADP + dGTP (R01857, EC 2.7.4.6). Catalysed by nucleoside-diphosphate kinase: AU252_20005.
Step 5: New starting compound: CDP => dCDP. dCDP + Thioredoxin disulfide + H2O <=> Thioredoxin + CDP (R02024, EC 1.17.4.1). Catalysed by ribonucleoside-diphosphate reductase alpha chain: AU252_20240; ribonucleoside-diphosphate reductase beta chain: AU252_20245.
Step 6: dCDP <=> dCTP. ATP + dCDP <=> ADP + dCTP (R02326, EC 2.7.4.6). Catalysed by nucleoside-diphosphate kinase: AU252_20005.
Step 7: New starting compound: UDP <=> dUDP. dUDP + Thioredoxin disulfide + H2O <=> Thioredoxin + UDP (R02018, EC 1.17.4.1). Catalysed by ribonucleoside-diphosphate reductase alpha chain: AU252_20240; ribonucleoside-diphosphate reductase beta chain: AU252_20245.
Step 8: dUDP <=> dUTP. ATP + dUDP <=> ADP + dUTP (R02331, EC 2.7.4.6). Catalysed by nucleoside-diphosphate kinase: AU252_20005.

## Pyrimidine deoxyribonucleotide biosynthesis, UDP => dTTP (module M00938, complete in this genome)
Step 1: UDP <=> dUDP. Reaction R02018 (AU252_20240, AU252_20245), as in step 7 of module M00053.
Step 2: dUDP <=> dUTP. Reaction R02331 (AU252_20005), as in step 8 of module M00053.
Step 3: dUTP => dUMP. dUTP + H2O <=> dUMP + Diphosphate (R02100, EC 3.6.1.23). Catalysed by dUTP diphosphatase: AU252_02230.
Step 4: dUMP => dTMP. dUMP + 5,10-Methylenetetrahydrofolate <=> Dihydrofolate + dTMP (R02101, EC 2.1.1.45). Catalysed by thymidylate synthase: AU252_16615.
Step 5: dTMP => dTDP. ATP + dTMP <=> ADP + dTDP (R02094, EC 2.7.4.9). Catalysed by dTMP kinase: AU252_06620, AU252_12335.
Step 6: dTDP <=> dTTP. ATP + dTDP <=> ADP + dTTP (R02093, EC 2.7.4.6). Catalysed by nucleoside-diphosphate kinase: AU252_20005.

## Guanine ribonucleotide biosynthesis, IMP => GDP,GTP (module M00050, complete in this genome)
Step 1: IMP => Xanthosine 5'-phosphate. IMP + NAD+ + H2O <=> Xanthosine 5'-phosphate + NADH + H+ (R01130, EC 1.1.1.205). Catalysed by IMP dehydrogenase: AU252_17425, AU252_17440.
Step 2: Xanthosine 5'-phosphate => GMP. ATP + Xanthosine 5'-phosphate + Ammonia <=> AMP + Diphosphate + GMP (R01230, EC 6.3.5.2). Catalysed by GMP synthase (glutamine-hydrolysing): AU252_03885, guaA (AU252_17465). Alternatively: ATP + Xanthosine 5'-phosphate + L-Glutamine + H2O <=> AMP + Diphosphate + GMP + L-Glutamate (R01231, EC 6.3.5.2). Catalysed by GMP synthase (glutamine-hydrolysing): AU252_03885, guaA.
Step 3: GMP <=> GDP. ATP + GMP <=> ADP + GDP (R00332, EC 2.7.4.8). Catalysed by guanylate kinase: AU252_21035.
Step 4: GDP <=> GTP. ATP + GDP <=> ADP + GTP (R00330, EC 2.7.4.6). Catalysed by nucleoside-diphosphate kinase: AU252_20005.

## Pyrimidine ribonucleotide biosynthesis, UMP => UDP/UTP,CDP/CTP (module M00052, complete in this genome)
Step 1: UMP <=> UDP. ATP + UMP <=> ADP + UDP (R00158, EC 2.7.4.22). Catalysed by uridylate kinase: pyrH (AU252_03510).
Step 2: UDP <=> UTP. ATP + UDP <=> ADP + UTP (R00156, EC 2.7.4.6). Catalysed by nucleoside-diphosphate kinase: AU252_20005.
Step 3: UTP => CTP. ATP + UTP + Ammonia <=> ADP + Orthophosphate + CTP (R00571, EC 6.3.4.2). Catalysed by CTP synthase: AU252_02785. Alternatively: ATP + UTP + L-Glutamine + H2O <=> ADP + Orthophosphate + CTP + L-Glutamate (R00573, EC 6.3.4.2). Catalysed by CTP synthase: AU252_02785.
Step 4: CTP <=> CDP. ATP + CDP <=> ADP + CTP (R00570, EC 2.7.4.6). Catalysed by nucleoside-diphosphate kinase: AU252_20005.

## Adenine ribonucleotide biosynthesis, IMP => ADP,ATP (module M00049, complete in this genome)
Step 1: IMP => N6-(1,2-Dicarboxyethyl)-AMP. GTP + IMP + L-Aspartate <=> GDP + Orthophosphate + N6-(1,2-Dicarboxyethyl)-AMP (R01135, EC 6.3.4.4). Catalysed by adenylosuccinate synthase: AU252_07550.
Step 2: N6-(1,2-Dicarboxyethyl)-AMP => AMP. N6-(1,2-Dicarboxyethyl)-AMP <=> Fumarate + AMP (R01083, EC 4.3.2.2). Catalysed by adenylosuccinate lyase: AU252_10855.
Step 3: AMP <=> ADP. ATP + AMP <=> 2 ADP (R00127, EC 2.7.4.3). Catalysed by adenylate kinase: AU252_00140, AU252_00430, AU252_12655, AU252_14140, AU252_16955.
Step 4: ADP <=> ATP. ATP + NDP <=> ADP + Nucleoside triphosphate (R00331, EC 2.7.4.6). Catalysed by nucleoside-diphosphate kinase: AU252_20005.

## Adenine ribonucleotide degradation, AMP => Urate (module M00958, partly present)
Step 1: AMP => IMP. Reaction R00181. No gene is listed for this step.
Step 2: IMP => Inosine. IMP + H2O <=> Inosine + Orthophosphate (R01126, EC 3.1.3.5). Catalysed by 5'-nucleotidase: AU252_06715; 5'-nucleotidase: AU252_07615.
Step 3: From the substrate of step 1: AMP => Adenosine. AMP + H2O <=> Adenosine + Orthophosphate (R00183, EC 3.1.3.5). Catalysed by 5'-nucleotidase: AU252_06715; 5'-nucleotidase: AU252_07615.
Step 4: Adenosine => Inosine. Adenosine + H2O <=> Inosine + Ammonia (R01560, EC 3.5.4.4). Catalysed by adenosine deaminase: AU252_04395; purine-nucleoside/S-methyl-5'-thioadenosine phosphorylase / adenosine deaminase: AU252_02490.
Step 5: Inosine <=> Hypoxanthine. Inosine + Orthophosphate <=> Hypoxanthine + alpha-D-Ribose 1-phosphate (R01863, EC 2.4.2.1). Catalysed by purine-nucleoside phosphorylase: AU252_03925; purine-nucleoside/S-methyl-5'-thioadenosine phosphorylase / adenosine deaminase: AU252_02490.
Step 6: Hypoxanthine => Xanthine. Reaction R01768 or R01769. No gene is listed for this step.
Step 7: Xanthine => Urate. Reaction R02103 or R02107. No gene is listed for this step.

## Guanine ribonucleotide degradation, GMP => Urate (module M00959, partly present)
Step 1: GMP => Guanosine. GMP + H2O <=> Guanosine + Orthophosphate (R01227, EC 3.1.3.5). Catalysed by 5'-nucleotidase: AU252_06715; 5'-nucleotidase: AU252_07615.
Step 2: Guanosine <=> Guanine. Guanosine + Orthophosphate <=> Guanine + alpha-D-Ribose 1-phosphate (R02147, EC 2.4.2.1). Catalysed by purine-nucleoside phosphorylase: AU252_03925; purine-nucleoside/S-methyl-5'-thioadenosine phosphorylase / adenosine deaminase: AU252_02490.
Step 3: Guanine => Xanthine. Guanine + H2O <=> Xanthine + Ammonia (R01676, EC 3.5.4.3). Catalysed by guanine deaminase: AU252_03270, AU252_13725.
Step 4: Xanthine => Urate. Reaction R02103 or R02107. No gene is listed for this step.

## Further reactions
Adenine => Hypoxanthine. Adenine + H2O <=> Hypoxanthine + Ammonia (R01244, EC 3.5.4.2). Catalysed by adenine deaminase: AU252_05735.
Hypoxanthine => IMP. IMP + Diphosphate <=> Hypoxanthine + 5-Phospho-alpha-D-ribose 1-diphosphate (R01132, EC 2.4.2.8). Catalysed by hypoxanthine phosphoribosyltransferase: AU252_08945.
dGTP => Deoxyguanosine. dGTP + H2O <=> Deoxyguanosine + Triphosphate (R01856, EC 3.1.5.1). Catalysed by dGTPase: AU252_03590.
dGMP => Deoxyguanosine. dGMP + H2O <=> Deoxyguanosine + Orthophosphate (R01968, EC 3.1.3.5). Catalysed by 5'-nucleotidase: AU252_06715; 5'-nucleotidase: AU252_07615.
Deoxyguanosine <=> Guanine. Deoxyguanosine + Orthophosphate <=> Guanine + 2-Deoxy-D-ribose 1-phosphate (R01969, EC 2.4.2.1). Catalysed by purine-nucleoside phosphorylase: AU252_03925.
Guanine => GMP. GMP + Diphosphate <=> Guanine + 5-Phospho-alpha-D-ribose 1-diphosphate (R01229, EC 2.4.2.8). Catalysed by hypoxanthine phosphoribosyltransferase: AU252_08945.
dGMP <=> dGDP. ATP + dGMP <=> ADP + dGDP (R02090, EC 2.7.4.8). Catalysed by guanylate kinase: AU252_21035.
Uracil => UMP. UMP + Diphosphate <=> Uracil + 5-Phospho-alpha-D-ribose 1-diphosphate (R00966, EC 2.4.2.9). Catalysed by uracil phosphoribosyltransferase: AU252_06870; pyrimidine operon attenuation protein / uracil phosphoribosyltransferase: AU252_20995.
UMP => Uridine. UMP + H2O <=> Uridine + Orthophosphate (R00963, EC 3.1.3.5). Catalysed by 5'-nucleotidase: AU252_06715; 5'-nucleotidase: AU252_07615.
Uridine => Uracil. Uridine + H2O <=> Uracil + D-Ribose (R01080, EC 3.2.2.3). Catalysed by inosine/uridine nucleosidase: rihB (AU252_09535).
CMP => Cytidine. CMP + H2O <=> Cytidine + Orthophosphate (R00511, EC 3.1.3.5). Catalysed by 5'-nucleotidase: AU252_06715; 5'-nucleotidase: AU252_07615.
CMP <=> CDP. ATP + CMP <=> ADP + CDP (R00512, EC 2.7.4.25). Catalysed by CMP/dCMP kinase: AU252_02690.
Cytidine => Uridine. Cytidine + H2O <=> Uridine + Ammonia (R01878, EC 3.5.4.5). Catalysed by cytidine deaminase: AU252_04415.
dUMP => dUDP. ATP + dUMP <=> ADP + dUDP (R02098, EC 2.7.4.9). Catalysed by dTMP kinase: AU252_06620, AU252_12335.
dUMP => Deoxyuridine. dUMP + H2O <=> Deoxyuridine + Orthophosphate (R02102, EC 3.1.3.5). Catalysed by 5'-nucleotidase: AU252_06715; 5'-nucleotidase: AU252_07615.
Deoxyuridine => dUMP. ATP + Deoxyuridine <=> ADP + dUMP (R02099, EC 2.7.1.21). Catalysed by thymidine kinase: AU252_10815.
dCMP => Deoxycytidine. dCMP + H2O <=> Deoxycytidine + Orthophosphate (R01664, EC 3.1.3.5). Catalysed by 5'-nucleotidase: AU252_06715; 5'-nucleotidase: AU252_07615.
dCMP <=> dCDP. ATP + dCMP <=> ADP + dCDP (R01665, EC 2.7.4.25). Catalysed by CMP/dCMP kinase: AU252_02690.
Deoxycytidine => Deoxyuridine. Deoxycytidine + H2O <=> Deoxyuridine + Ammonia (R02485, EC 3.5.4.5). Catalysed by cytidine deaminase: AU252_04415.
dCTP => dUTP. dCTP + H2O <=> dUTP + Ammonia (R02325, EC 3.5.4.13). Catalysed by dCTP deaminase: AU252_11650.
dTMP => Thymidine. dTMP + H2O <=> Thymidine + Orthophosphate (R01569, EC 3.1.3.5). Catalysed by 5'-nucleotidase: AU252_06715; 5'-nucleotidase: AU252_07615.
Thymidine => dTMP. ATP + Thymidine <=> ADP + dTMP (R01567, EC 2.7.1.21). Catalysed by thymidine kinase: AU252_10815.
Thymidine <=> Thymine. Thymidine + Orthophosphate <=> Thymine + 2-Deoxy-D-ribose 1-phosphate (R01570, EC 2.4.2.4). Catalysed by thymidine phosphorylase: AU252_04410.
dTTP => dTMP. dTTP + H2O <=> dTMP + Diphosphate (R11323, EC 3.6.1.-). Catalysed by nucleoside triphosphate pyrophosphatase: AU252_03870.
Inosine => Hypoxanthine. Inosine + H2O <=> Hypoxanthine + D-Ribose (R01770, EC 3.2.2.1, 3.2.2.2). Catalysed by purine nucleosidase: AU252_02165; inosine/uridine nucleosidase: rihB.
Adenosine => Adenine. Adenosine + H2O <=> Adenine + D-Ribose (R01245, EC 3.2.2.1). Catalysed by purine nucleosidase: AU252_02165.
Adenosine <=> Adenine. Adenosine + Orthophosphate <=> Adenine + alpha-D-Ribose 1-phosphate (R01561, EC 2.4.2.1). Catalysed by purine-nucleoside phosphorylase: AU252_03925; purine-nucleoside/S-methyl-5'-thioadenosine phosphorylase / adenosine deaminase: AU252_02490.
Xanthine => Xanthosine 5'-phosphate. Xanthosine 5'-phosphate + Diphosphate <=> Xanthine + 5-Phospho-alpha-D-ribose 1-diphosphate (R02142, EC 2.4.2.8). Catalysed by hypoxanthine phosphoribosyltransferase: AU252_08945.
Xanthosine 5'-phosphate => Xanthosine. Xanthosine 5'-phosphate + H2O <=> Xanthosine + Orthophosphate (R02719, EC 3.1.3.5). Catalysed by 5'-nucleotidase: AU252_06715; 5'-nucleotidase: AU252_07615.
Xanthosine => Xanthine. Xanthosine + H2O <=> Xanthine + D-Ribose (R02143, EC 3.2.2.1). Catalysed by purine nucleosidase: AU252_02165.
Xanthosine <=> Xanthine. Xanthosine + Orthophosphate <=> Xanthine + alpha-D-Ribose 1-phosphate (R02297, EC 2.4.2.1). Catalysed by purine-nucleoside phosphorylase: AU252_03925.
UTP => UMP. UTP + H2O <=> UMP + Diphosphate (R00662, EC 3.6.1.-). Catalysed by nucleoside triphosphate pyrophosphatase: AU252_03870.
CTP => CMP. CTP + H2O <=> CMP + Diphosphate (R00515, EC 3.6.1.-). Catalysed by nucleoside triphosphate pyrophosphatase: AU252_03870.
Guanosine => Guanine. Guanosine + H2O <=> Guanine + D-Ribose (R01677, EC 3.2.2.1). Catalysed by purine nucleosidase: AU252_02165.
XTP => Xanthosine 5'-phosphate. XTP + H2O <=> Xanthosine 5'-phosphate + Diphosphate (R02720, EC 3.6.1.66). Catalysed by XTP/dITP diphosphohydrolase: AU252_18870.
dIDP <=> dITP. ATP + dIDP <=> ADP + dITP (R03530, EC 2.7.4.6). Catalysed by nucleoside-diphosphate kinase: AU252_20005.
dITP => 2'-Deoxyinosine 5'-phosphate. dITP + H2O <=> 2'-Deoxyinosine 5'-phosphate + Diphosphate (R03531, EC 3.6.1.66). Catalysed by XTP/dITP diphosphohydrolase: AU252_18870.
2'-Deoxyinosine 5'-phosphate => Deoxyinosine. 2'-Deoxyinosine 5'-phosphate + H2O <=> Deoxyinosine + Orthophosphate (R12958, EC 3.1.3.5). Catalysed by 5'-nucleotidase: AU252_06715; 5'-nucleotidase: AU252_07615.
Deoxyinosine <=> Hypoxanthine. Deoxyinosine + Orthophosphate <=> Hypoxanthine + 2-Deoxy-D-ribose 1-phosphate (R02748, EC 2.4.2.1). Catalysed by purine-nucleoside phosphorylase: AU252_03925.
IDP <=> ITP. ATP + IDP <=> ADP + ITP (R00722, EC 2.7.4.6). Catalysed by nucleoside-diphosphate kinase: AU252_20005.
dAMP <=> dADP. ATP + dAMP <=> ADP + dADP (R01547, EC 2.7.4.3). Catalysed by adenylate kinase: AU252_00140, AU252_00430, AU252_12655, AU252_14140, AU252_16955.
dAMP => Deoxyadenosine. dAMP + H2O <=> Deoxyadenosine + Orthophosphate (R02088, EC 3.1.3.5). Catalysed by 5'-nucleotidase: AU252_06715; 5'-nucleotidase: AU252_07615.
Deoxyadenosine => Deoxyinosine. Deoxyadenosine + H2O <=> Deoxyinosine + Ammonia (R02556, EC 3.5.4.4). Catalysed by adenosine deaminase: AU252_04395.
Deoxyadenosine <=> Adenine. Deoxyadenosine + Orthophosphate <=> Adenine + 2-Deoxy-D-ribose 1-phosphate (R02557, EC 2.4.2.1). Catalysed by purine-nucleoside phosphorylase: AU252_03925.

## Modules complete in this genome
Adenine ribonucleotide biosynthesis, IMP => ADP,ATP (M00049)
Guanine ribonucleotide biosynthesis, IMP => GDP,GTP (M00050)
Pyrimidine ribonucleotide biosynthesis, UMP => UDP/UTP,CDP/CTP (M00052)
Deoxyribonucleotide biosynthesis, ADP/GDP/CDP/UDP => dATP/dGTP/dCTP/dUTP (M00053)
Pyrimidine deoxyribonucleotide biosynthesis, UDP => dTTP (M00938)
